AGORA2 Roseburia nov ERR1022344: Purine catabolism
Organism: Roseburia nov ERR1022344
8 reactions and 5 genes.

1. 5aizc decarboxylase (5AIZCDC), EC 4.1.1.21
   5-amino-1-(5-phospho-D-ribosyl)imidazole-4-carboxylate + proton -> 5-amino-1-(5-phospho-D-ribosyl)imidazole + Carbon dioxide  (cytosol)
   Genes: (unknown gene and ERR1022344.contigs.RAST.CDS.904) or ERR1022344.contigs.RAST.CDS.904

2. 5-Nucleotidase (IMP) (NTD11), EC 3.1.3.5, 3.1.3.99
   Water + IMP -> Inosine + hydrogenphosphate  (cytosol)
   Genes: ERR1022344.contigs.RAST.CDS.1824

3. Purine-Nucleoside Phosphorylase (Inosine) (PUNP5), EC 2.4.2.1, 2.4.2.15
   Inosine + hydrogenphosphate <-> Hypoxanthine + alpha-D-Ribose 1-phosphate  (cytosol)
   Genes: ERR1022344.contigs.RAST.CDS.572

4. Purine-Nucleoside Phosphorylase (Deoxyinosine) (PUNP6), EC 2.4.2.1, 2.4.2.4
   Deoxyinosine + hydrogenphosphate <-> 2-Deoxy-D-ribose 1-phosphate + Hypoxanthine  (cytosol)
   Genes: ERR1022344.contigs.RAST.CDS.572

5. Purine-Nucleoside Phosphorylase (Deoxyadenosine) (PUNP2), EC 2.4.2.1
   2-deoxyadenosine + hydrogenphosphate <-> 2-Deoxy-D-ribose 1-phosphate + Adenine  (cytosol)
   Genes: ERR1022344.contigs.RAST.CDS.572

6. Purine-Nucleoside Phosphorylase (Deoxyguanosine) (PUNP4), EC 2.4.2.1, 2.4.2.4
   Deoxyguanosine + hydrogenphosphate <-> 2-Deoxy-D-ribose 1-phosphate + Guanine  (cytosol)
   Genes: ERR1022344.contigs.RAST.CDS.572

7. Purine-Nucleoside Phosphorylase (Guanosine) (PUNP3), EC 2.4.2.1, 2.4.2.15
   Guanosine + hydrogenphosphate <-> Guanine + alpha-D-Ribose 1-phosphate  (cytosol)
   Genes: ERR1022344.contigs.RAST.CDS.572

8. xanthine phosphoribosyltransferase (XPPT), EC 2.4.2.22, 2.4.2.8
   5-Phospho-alpha-D-ribose 1-diphosphate + Xanthine -> Diphosphate + Xanthosine 5-phosphate  (cytosol)
   Genes: ERR1022344.contigs.RAST.CDS.382 or ERR1022344.contigs.RAST.CDS.1667

Genes: ERR1022344.contigs.RAST.CDS.904, ERR1022344.contigs.RAST.CDS.1824, ERR1022344.contigs.RAST.CDS.572, ERR1022344.contigs.RAST.CDS.382, ERR1022344.contigs.RAST.CDS.1667